One subsystem of Staphylococcus_aureus_subsp._aureus_N315_GCF_000009645.1 (wupeng1998/PEAR), a genome-scale metabolic model of Staphylococcus aureus subsp. aureus N315: 3 reactions and 5 genes.
The model file names no subsystems; reactions are grouped by the subsystem or pathway that their identifiers have in BiGG, VMH, KEGG or MetaCyc, so a group may be only a fragment of its pathway.

reaction | equation | compartment | EC | gene rule | PMID
ATP:undecaprenol phosphotransferase | ATP + Undecaprenol → ADP + Undecaprenyl phosphate | cytosol | - | WP_000819532.1 | -
UDP-N-acetylmuramoyl-L-alanyl-gamma-D-glutamyl-meso-2,6-diaminopimeloyl-D-alanyl-D-alanine:undecaprenyl-phosphate phospho-N-acetylmuramoyl-pentapeptide-transferase | Undecaprenyl phosphate + UDP-N-acetylmuramoyl-L-alanyl-D-glutamyl-meso-2,6-diaminopimeloyl-D-alanyl-D-alanine → Undecaprenyl-diphospho-N-acetylmuramoyl-L-alanyl-D-glutamyl-meso-2,6-diaminopimeloyl-D-alanyl-D-alanine + UMP | cytosol | - | WP_000578458.1 | -
N-acetylmuramoyl-L-alanine amidase | N-Acetyl-D-muramoyl-L-alanine + H2O → N-Acetyl-D-muramoate + L-Alanine | cytosol | 3.5.1.28 | WP_000717800.1 or WP_000739224.1 or WP_001125628.1 | -

Subsystem: Peptidoglycan biosynthesis